Lactobacillus plantarum strain P14 (Tjmoutinho/Lactobacillus): Vitamin B6 metabolism
Organism: Lactiplantibacillus plantarum
7 reactions and 4 genes.
The model file names no subsystems; reactions are grouped by the subsystem or pathway that their identifiers have in BiGG, VMH, KEGG or MetaCyc, so a group may be only a fragment of its pathway.

1. D-erythrose 4-phosphate:NAD+ oxidoreductase (rxn01331_c), EC 1.2.1.72
   H2O + NAD + D-Erythrose4-phosphate => NADH + 2 H+ + 4-Phosphoerythronate  (cytosol)
   Genes: 1590_._351_._peg_._2727

2. ATP:pyridoxal 5'-phosphotransferase (rxn00124_c), EC 2.7.1.35
   ATP + Pyridoxal <=> ADP + Pyridoxal phosphate + H+  (cytosol)
   Genes: 1590_._351_._peg_._3060

3. O-Phospho-4-hydroxy-L-threonine phospho-lyase (adding water) (rxn03446_c), EC 4.2.3.1
   H2O + 4-(Phosphonooxy)-threonine => Phosphate + 4-Hydroxy-L-threonine  (cytosol)
   Genes: 1590_._351_._peg_._2211

4. ATP:pyridoxine 5'-phosphotransferase (rxn01396_c), EC 2.7.1.-, 2.7.1.35
   ATP + Pyridoxol <=> ADP + H+ + Pyridoxine phosphate  (cytosol)
   Genes: 1590_._351_._peg_._3060

5. ATP:pyridoxal 5'-phosphotransferase (rxn01807_c), EC 2.7.1.35
   ATP + PM <=> ADP + H+ + Pyridoxamine phosphate  (cytosol)
   Genes: 1590_._351_._peg_._3060

6. O-Phospho-4-hydroxy-L-threonine:2-oxoglutarate aminotransferase (rxn03445_c), EC 2.6.1.52
   2-Oxoglutarate + 4-(Phosphonooxy)-threonine <=> L-Glutamate + 2-Oxo-3-hydroxy-4-phosphobutanoate  (cytosol)
   Genes: 1590_._351_._peg_._1694

7. Pyridoxal 5-phosphate synthase (rxn05144_c)
   L-Glutamine + Glyceraldehyde3-phosphate + D-Ribulose5-phosphate => 3 H2O + Phosphate + Pyridoxal phosphate + L-Glutamate + H+  (cytosol)